# De Novo Triacylglycerol Biosynthesis TG(21:0/a-21:0/i-21:0) (SMP0035631, PW036533)

Organism: Homo sapiens
Category: Metabolic

## Description
A triglyceride (TG, triacylglycerol, TAG, or triacylglyceride) is an ester derived from glycerol and three fatty acids. Triglycerides are the main constituents of body fat in humans and other animals, as well as vegetable fat. They are also present in the blood to enable the bidirectional transference of adipose fat and blood glucose from the liver, and are a major component of human skin oils. (Wikipedia) De novo biosynthesis of triglycerides is also known as the phosphatidic acid pathway, and it is mainly associated with the liver and adipose tissue. All membrane-localized enzymes are coloured dark green in the image. First, dihydroxyacetone phosphate (or glycerone phosphate) from glycolysis is used by the cytosolic enzyme glycerol-3-phosphate dehydrogenase [NAD(+)] to synthesize sn-glycerol 3-phosphate. Second, the mitochondrial outer membrane enzyme glycerol-3-phosphate acyltransferase esterifies an acyl-group to the sn-1 position of sn-glycerol 3-phosphate to form 1-acyl-sn-glycerol 3-phosphate (lysophosphatidic acid or LPA). The next three steps are localized to the endoplasmic reticulum membrane. The enzyme 1-acyl-sn-glycerol-3-phosphate acyltransferase converts LPA into phosphatidic acid (1,2-diacyl-sn-glycerol 3-phosphate) by esterifying an acyl-group to the sn-2 position of the glycerol backbone. Next, magnesium-dependent phosphatidate phosphatase catalyzes the conversion of phosphatidic acid into diacylglycerol. Last, the enzyme diacylglycerol O-acyltransferase synthesizes triacylglycerol from diacylglycerol and a fatty acyl-CoA.

## Proteins
Glycerol-3-phosphate acyltransferase 1, mitochondrial (GPAM, Q9HCL2); Glycerol-3-phosphate dehydrogenase [NAD(+)], cytoplasmic (GPD1, P21695); 1-acyl-sn-glycerol-3-phosphate acyltransferase alpha (AGPAT1, Q99943); Diacylglycerol O-acyltransferase 1 (DGAT1, O75907); Phosphatidate phosphatase LPIN1 (LPIN1, Q14693)

## Metabolites
Anteisoheneicosanoyl-CoA; Coenzyme A; DG(21:0/a-21:0/0:0); Dihydroxyacetone phosphate; Glycerol 3-phosphate; Heneicosanoyl-CoA; Hydrogen Ion; Isoheneicosanoyl-CoA; LPA(21:0/0:0); NAD; NADH; PA(21:0/a-21:0); Phosphate; TG(21:0/a-21:0/i-21:0); Water

## Reactions and transport
1. NADH + Dihydroxyacetone phosphate + Hydrogen Ion => NAD + Glycerol 3-phosphate; catalysed by Glycerol-3-phosphate dehydrogenase [NAD(+)], cytoplasmic (GPD1)
2. Heneicosanoyl-CoA + Glycerol 3-phosphate => Coenzyme A + LPA(21:0/0:0); catalysed by Glycerol-3-phosphate acyltransferase 1, mitochondrial (GPAM)
3. Anteisoheneicosanoyl-CoA + LPA(21:0/0:0) => Coenzyme A + PA(21:0/a-21:0); catalysed by 1-acyl-sn-glycerol-3-phosphate acyltransferase alpha (AGPAT1)
4. PA(21:0/a-21:0) + Water => DG(21:0/a-21:0/0:0) + Phosphate; catalysed by Phosphatidate phosphatase LPIN1 (LPIN1)
5. Isoheneicosanoyl-CoA + DG(21:0/a-21:0/0:0) => TG(21:0/a-21:0/i-21:0) + Coenzyme A; catalysed by Diacylglycerol O-acyltransferase 1 (DGAT1)

## Linked pathways
Glycolysis via Dihydroxyacetone phosphate

## References
PMID 18238778, PMID 21873652, PMID 16214399, PMID 8944226, PMID 24549054, PMID 7772607, PMID 14702039, PMID 17974005